Phenylalanine, tyrosine and tryptophan biosynthesis in Bacteroides fragilis
Subsystem of . (ModelSEED/MicrobiomeNotebooks), a genome-scale metabolic model of Bacteroides fragilis. It holds 19 reactions and 17 genes.
The model file names no subsystems; reactions are grouped by the subsystem or pathway that their identifiers have in BiGG, VMH, KEGG or MetaCyc, so a group may be only a fragment of its pathway.

reaction | equation | compartment | EC | gene rule | PMID
rxn01739_c0: ATP:shikimate 3-phosphotransferase | ATP + Shikimate => ADP + H+ + 3-phosphoshikimate | cytosol | 2.7.1.71 | DNPFAC_05010 | -
rxn02476_c0: Phosphoenolpyruvate:3-phosphoshikimate 5-O-(1-carboxyvinyl)-transferase | Phosphoenolpyruvate + 3-phosphoshikimate <=> Phosphate + 5-O--1-Carboxyvinyl-3-phosphoshikimate | cytosol | 2.5.1.19 | DNPFAC_07750 | -
rxn01255_c0: 5-O-(1-Carboxyvinyl)-3-phosphoshikimate phosphate-lyase (chorismate-forming) | 5-O--1-Carboxyvinyl-3-phosphoshikimate => Phosphate + Chorismate | cytosol | 4.2.3.5 | DNPFAC_23605 | -
rxn00727_c0: Chorismate pyruvate-lyase (amino-accepting) | L-Glutamine + Chorismate => Pyruvate + L-Glutamate + H+ + Anthranilate | cytosol | 4.1.3.27 | DNPFAC_18345 and DNPFAC_18340 | -
rxn00791_c0: N-(5-Phospho-D-ribosyl)anthranilate:pyrophosphate phosphoribosyl-transferase | Anthranilate + PRPP => PPi + H+ + N-5-phosphoribosyl-anthranilate | cytosol | 2.4.2.18 | DNPFAC_18350 | -
rxn02508_c0: N-(5-Phospho-beta-D-ribosyl)anthranilate ketol-isomerase | N-5-phosphoribosyl-anthranilate <=> 1-(2-carboxyphenylamino)-1-deoxyribulose 5-phosphate | cytosol | 5.3.1.24 | DNPFAC_18360 | -
rxn02507_c0: 1-(2-Carboxyphenylamino)-1-deoxy-D-ribulose-5-phosphate carboxy-lyase(cyclizing) | H+ + 1-(2-carboxyphenylamino)-1-deoxyribulose 5-phosphate => H2O + CO2 + Indoleglycerol phosphate | cytosol | 4.1.1.48 | DNPFAC_18355 | -
rxn01682_c0: (1S,2R)-1-C-(indol-3-yl)glycerol 3-phosphate D-glyceraldehyde-3-phosphate-lyase | Indoleglycerol phosphate <=> Glyceraldehyde3-phosphate + indol | cytosol | 4.1.2.8, 4.2.1.20 | DNPFAC_18335 and DNPFAC_18365 | -
rxn00474_c0: L-serine hydro-lyase (adding indole; L-tryptophan-forming) | L-Serine + indol => H2O + L-Tryptophan | cytosol | 4.2.1.122, 4.2.1.20 | DNPFAC_18335 and DNPFAC_18365 | -
rxn01256_c0: Chorismate pyruvatemutase | Chorismate => Prephenate | cytosol | 5.4.99.5 | DNPFAC_00490 or DNPFAC_00500 | -
rxn01268_c0: Prephenate:NAD+ oxidoreductase(decarboxylating) | NAD + Prephenate => NADH + CO2 + p-hydroxyphenylpyruvate | cytosol | 1.3.1.12 | DNPFAC_00505 or DNPFAC_07750 | -
rxn01269_c0: Prephenate:NADP+ oxidoreductase(decarboxylating) | NADP + Prephenate => NADPH + CO2 + p-hydroxyphenylpyruvate | cytosol | 1.3.1.13 | DNPFAC_00505 | -
rxn01000_c0: prephenate hydro-lyase (decarboxylating; phenylpyruvate-forming) | H+ + Prephenate => H2O + CO2 + Phenylpyruvate | cytosol | 4.2.1.51, 4.2.1.91 | DNPFAC_00490 or DNPFAC_00500 | -
rxn01270_c0: L-arogenate:2-oxoglutarate aminotransferase | Oxaloacetate + Pretyrosine <=> L-Aspartate + Prephenate | cytosol | 2.6.1.57, 2.6.1.78 | DNPFAC_00495 | -
rxn00726_c0: chorismate pyruvate-lyase (amino-accepting; anthranilate-forming) | NH3 + Chorismate => H2O + Pyruvate + H+ + Anthranilate | cytosol | 4.1.3.27 | DNPFAC_18345 and DNPFAC_18340 | -
rxn01740_c0: Shikimate:NADP+ 3-oxidoreductase | NADP + Shikimate <=> NADPH + H+ + 3-Dehydroshikimate | cytosol | 1.1.1.25, 1.1.1.282 | DNPFAC_08630 or DNPFAC_08630 | -
rxn01332_c0: Phosphoenolpyruvate:D-erythrose-4-phosphate C-(1-carboxyvinyl)transferase (phosphate hydrolysing, 2-carboxy-2-oxoethyl-forming) | H2O + Phosphoenolpyruvate + D-Erythrose4-phosphate => Phosphate + DAHP | cytosol | 2.5.1.54, 4.1.2.15 | DNPFAC_00500 | -
rxn02212_c0: 2-Dehydro-3-deoxy-D-arabino-heptonate 7-phosphate phosphate-lyase (cyclyzing) | DAHP => Phosphate + 5-Dehydroquinate | cytosol | 4.2.3.4 | DNPFAC_07795 | -
rxn02213_c0: 3-Dehydroquinate hydro-lyase | 5-Dehydroquinate => H2O + 3-Dehydroshikimate | cytosol | 4.2.1.10 | DNPFAC_03260 | -

Genes: DNPFAC_18335, DNPFAC_18365, DNPFAC_05010, DNPFAC_00505, DNPFAC_07750, DNPFAC_07795, DNPFAC_18345, DNPFAC_18340, DNPFAC_00490, DNPFAC_00500, DNPFAC_08630, DNPFAC_23605, DNPFAC_00495, DNPFAC_18360, DNPFAC_18350, DNPFAC_03260, DNPFAC_18355